Glycolysis / Gluconeogenesis in Microbacterium sp. Leaf320
Subsystem of Microbacterium_sp__Leaf320_SEED_model (roschlec/phdproject), a genome-scale metabolic model of Microbacterium sp. Leaf320. It holds 21 reactions and 41 genes.
The model file names no subsystems; reactions are grouped by the subsystem or pathway that their identifiers have in BiGG, VMH, KEGG or MetaCyc, so a group may be only a fragment of its pathway.

1. ITP oxaloacetate carboxy lyase adding ITP phosphoenolpyruvate forming (rxn00519_c0), EC 4.1.1.32
   Oxaloacetate + ITP <=> CO2 + Phosphoenolpyruvate + IDP  (cytosol_0)
   Genes: fig|1736334.4.peg.1773

2. ATP pyruvate 2 O phosphotransferase (rxn00148_c0), EC 2.7.1.40
   ATP + Pyruvate <=> ADP + Phosphoenolpyruvate + H+  (cytosol_0)
   Genes: fig|1736334.4.peg.879

3. 2 phospho D glycerate hydro lyase phosphoenolpyruvate forming (rxn00459_c0), EC 4.2.1.11
   2-Phospho-D-glycerate <=> H2O + Phosphoenolpyruvate  (cytosol_0)
   Genes: fig|1736334.4.peg.264 or fig|1736334.4.peg.3034

4. GTP oxaloacetate carboxy lyase adding GTPphosphoenolpyruvate forming (rxn00305_c0), EC 4.1.1.32
   Oxaloacetate + GTP => CO2 + GDP + Phosphoenolpyruvate  (cytosol_0)
   Genes: fig|1736334.4.peg.222 or fig|1736334.4.peg.1773

5. (S)-Lactate:NAD+ oxidoreductase (rxn00499_c0), EC 1.1.1.27
   NAD + L-Lactate <=> NADH + Pyruvate + H+  (cytosol_0)
   Genes: (fig|1736334.4.peg.2314 or fig|1736334.4.peg.90) or (fig|1736334.4.peg.90 or fig|1736334.4.peg.2314)

6. pyruvate thiamin diphosphate acetaldehydetransferase decarboxylating (rxn00011_c0), EC 1.2.4.1, 2.2.1.6, 4.1.1.1
   Pyruvate + TPP + H+ => CO2 + 2-Hydroxyethyl-ThPP  (cytosol_0)
   Genes: (fig|1736334.4.peg.675 and fig|1736334.4.peg.674) or fig|1736334.4.peg.3439 or ((fig|1736334.4.peg.1644 or fig|1736334.4.peg.818) and (fig|1736334.4.peg.819 or fig|1736334.4.peg.1645))

7. 2-(alpha-Hydroxyethyl)thiamine diphosphate:lipoamide (rxn02342_c0), EC 1.2.4.1
   Lipoamide + 2-Hydroxyethyl-ThPP <=> TPP + S-Acetyldihydrolipoamide  (cytosol_0)
   Genes: fig|1736334.4.peg.3439 or ((fig|1736334.4.peg.1644 or fig|1736334.4.peg.818) and (fig|1736334.4.peg.819 or fig|1736334.4.peg.1645))

8. acetyl-CoA:enzyme N6-(dihydrolipoyl)lysine S-acetyltransferase (rxn01871_c0), EC 2.3.1.12
   Acetyl-CoA + Dihydrolipoamide <=> CoA + S-Acetyldihydrolipoamide  (cytosol_0)
   Genes: fig|1736334.4.peg.820 or fig|1736334.4.peg.1646

9. ATP beta D glucose 6 phosphotransferase (rxn01169_c0), EC 2.7.1.1, 2.7.1.2
   ATP + beta-D-Glucose <=> ADP + H+ + beta-D-Glucose 6-phosphate  (cytosol_0)
   Genes: fig|1736334.4.peg.507

10. beta-D-Glucose 6-phosphate ketol-isomerase (rxn02380_c0), EC 5.3.1.9
   beta-D-Glucose 6-phosphate <=> D-fructose-6-phosphate  (cytosol_0)
   Genes: fig|1736334.4.peg.3393 or fig|1736334.4.peg.2208

11. alpha-D-Glucose 6-phosphate ketol-isomerase (rxn01977_c0), EC 5.1.3.15, 5.3.1.9
   D-glucose-6-phosphate <=> beta-D-Glucose 6-phosphate  (cytosol_0)
   Genes: fig|1736334.4.peg.2208 or fig|1736334.4.peg.3393

12. 2-Phospho-D-glycerate 2,3-phosphomutase (rxn01106_c0), EC 5.4.2.1, 5.4.2.11, 5.4.2.12
   2-Phospho-D-glycerate <=> 3-Phosphoglycerate  (cytosol_0)
   Genes: fig|1736334.4.peg.2273 or fig|1736334.4.peg.827

13. ATP:3-phospho-D-glycerate 1-phosphotransferase (rxn01100_c0), EC 2.7.2.3
   ATP + 3-Phosphoglycerate <=> ADP + 1,3-Bisphospho-D-glycerate  (cytosol_0)
   Genes: fig|1736334.4.peg.3286

14. D-Glyceraldehyde-3-phosphate:NAD+ oxidoreductase(phosphorylating) (rxn00781_c0), EC 1.2.1.12, 1.2.1.59
   NAD + Phosphate + Glyceraldehyde3-phosphate <=> NADH + H+ + 1,3-Bisphospho-D-glycerate  (cytosol_0)
   Genes: fig|1736334.4.peg.3285

15. 3 phospho D glycerate 1 2 phosphomutase (rxn01216_c0), EC 5.4.2.1, 5.4.2.4
   H+ + 1,3-Bisphospho-D-glycerate <=> DPG  (cytosol_0)
   Genes: fig|1736334.4.peg.2312 or fig|1736334.4.peg.2080

16. D-Glyceraldehyde-3-phosphate:NADP+ oxidoreductase(phosphorylating) (rxn00782_c0), EC 1.2.1.13, 1.2.1.59
   NADPH + H+ + 1,3-Bisphospho-D-glycerate => NADP + Phosphate + Glyceraldehyde3-phosphate  (cytosol_0)
   Genes: fig|1736334.4.peg.219

17. D glyceraldehyde 3 phosphate aldose ketose isomerase (rxn00747_c0), EC 5.3.1.1
   Glyceraldehyde3-phosphate <=> Glycerone-phosphate  (cytosol_0)
   Genes: fig|1736334.4.peg.2662 or fig|1736334.4.peg.3287

18. Ethanol:NAD+ oxidoreductase (rxn00543_c0), EC 1.1.1.1, 1.1.1.71
   NAD + Ethanol <=> NADH + H+ + Acetaldehyde  (cytosol_0)
   Genes: (fig|1736334.4.peg.2167 or fig|1736334.4.peg.973 or fig|1736334.4.peg.2589) or (fig|1736334.4.peg.973 or fig|1736334.4.peg.2167 or fig|1736334.4.peg.2589)

19. Acetaldehyde:NAD+ oxidoreductase (rxn00506_c0), EC 1.2.1.3, 1.2.1.5
   H2O + NAD + Acetaldehyde => NADH + Acetate + 2 H+  (cytosol_0)
   Genes: fig|1736334.4.peg.2369 or fig|1736334.4.peg.3298 or fig|1736334.4.peg.3297 or fig|1736334.4.peg.2705 or fig|1736334.4.peg.1542

20. Acetate:CoA ligase (AMP-forming) (rxn00175_c0), EC 6.2.1.1
   ATP + CoA + Acetate <=> PPi + AMP + Acetyl-CoA + H+  (cytosol_0)
   Genes: fig|1736334.4.peg.2306 or fig|1736334.4.peg.3267 or fig|1736334.4.peg.1617

21. alpha-D-Glucose 1-phosphate 1,6-phosphomutase (rxn00704_c0), EC 5.4.2.2, 5.4.2.5
   Glucose-1-phosphate <=> D-glucose-6-phosphate  (cytosol_0)
   Genes: fig|1736334.4.peg.3619 or fig|1736334.4.peg.2325